One subsystem of Path2Models BMID000000141274, a genome-scale metabolic model of Teredinibacter turnerae (strain ATCC 39867 / T7901): 24 reactions and 14 genes.
The model assigns no subsystems; reactions are grouped by the KEGG pathway of their KEGG reaction, so a group may be only a fragment of its pathway. Arrows are two-way because the pipeline did not curate directions.

1. R03898, EC 4.2.1.35
   H2O + citraconate(2-) <-> D-erythro-3-methylmalate(2-)  (intracellular)
   Genes: TERTU_2501 or TERTU_2502
   KEGG R03898

2. (2R,3S)-3-methylmalate:NAD+ oxidoreductase, EC 1.1.1.85, 1.1.1.n5
   NADH(2-) + CO(2) + 2-oxobutanoate <-> D-erythro-3-methylmalate(2-) + NAD(+)  (intracellular)
   Genes: TERTU_2500
   KEGG R00994

3. 3-Isopropylmalate:NAD+ oxidoreductase, EC 1.1.1.85
   H(+) + NADH(2-) + (2S)-2-isopropyl-3-oxosuccinate(2-) <-> NAD(+) + (2R,3S)-3-isopropylmalate(2-)  (intracellular)
   Genes: TERTU_2500
   KEGG R04426

4. 3-Isopropylmalate hydro-lyase, EC 4.2.1.33
   (2R,3S)-3-isopropylmalate(2-) <-> 2-isopropylmaleate(2-) + H2O  (intracellular)
   Genes: TERTU_2501 or TERTU_2502
   KEGG R04001

5. 2-Isopropylmalate hydro-lyase, EC 4.2.1.33
   (2S)-2-isopropylmalate(2-) <-> 2-isopropylmaleate(2-) + H2O  (intracellular)
   Genes: TERTU_2501 or TERTU_2502
   KEGG R03968

6. L-leucine:NAD+ oxidoreductase (deaminating), EC 1.4.1.9
   H(+) + NADH(2-) + NH4(+) + 4-methyl-2-oxopentanoate <-> L-leucine zwitterion + H2O + NAD(+)  (intracellular)
   Genes: TERTU_3962
   KEGG R01088

7. L-Leucine:2-oxoglutarate aminotransferase, EC 2.6.1.42, 2.6.1.6, 2.6.1.67
   4-methyl-2-oxopentanoate + L-glutamate <-> L-leucine zwitterion + 2-oxoglutarate  (intracellular)
   Genes: TERTU_3962
   KEGG R01090

8. L-Valine:2-oxoglutarate aminotransferase, EC 2.6.1.42, 2.6.1.6
   3-methyl-2-oxobutanoate + L-glutamate <-> L-valine zwitterion + 2-oxoglutarate  (intracellular)
   Genes: TERTU_3962 or TERTU_1132 or TERTU_3004
   KEGG R01214

9. L-Isoleucine:2-oxoglutarate aminotransferase, EC 2.6.1.42, 2.6.1.67
   2-oxoglutarate + L-isoleucine zwitterion <-> (S)-3-methyl-2-oxovalerate + L-glutamate  (intracellular)
   Genes: TERTU_3962
   KEGG R02199

10. (R)-2,3-Dihydroxy-3-methylpentanoate hydro-lyase, EC 4.2.1.9
   H2O + (S)-3-methyl-2-oxovalerate <-> (2R,3R)-2,3-dihydroxy-3-methylpentanoate  (intracellular)
   Genes: TERTU_0374
   KEGG R05070

11. (R)-2,3-Dihydroxy-3-methylpentanoate:NADP+ oxidoreductase (isomerizing), EC 1.1.1.86
   H(+) + (R)-3-hydroxy-3-methyl-2-oxopentanoate + NADPH <-> (2R,3R)-2,3-dihydroxy-3-methylpentanoate + NADP(+)  (intracellular)
   Genes: TERTU_1066
   KEGG R05068

12. (R)-2,3-Dihydroxy-3-methylbutanoate:NADP+ oxidoreductase (isomerizing), EC 1.1.1.86
   H(+) + 3-hydroxy-3-methyl-2-oxobutanoate + NADPH <-> NADP(+) + 2,3-dihydroxy-3-methylbutanoate  (intracellular)
   Genes: TERTU_1066
   KEGG R04440

13. 2,3-Dihydroxy-3-methylbutanoate hydro-lyase, EC 4.2.1.9
   2,3-dihydroxy-3-methylbutanoate <-> H2O + 3-methyl-2-oxobutanoate  (intracellular)
   Genes: TERTU_0374
   KEGG R01209, R04441

14. acetyl-CoA:3-methyl-2-oxobutanoate C-acetyltransferase (thioester-hydrolysing, carboxymethyl-forming), EC 2.3.3.13, 4.1.3.12
   H2O + acetyl-CoA(4-) + 3-methyl-2-oxobutanoate <-> H(+) + CoA + (2S)-2-isopropylmalate(2-)  (intracellular)
   Genes: TERTU_3322 or TERTU_3419
   KEGG R01213

15. L-Valine:pyruvate aminotransferase, EC 2.6.1.66
   3-methyl-2-oxobutanoate + L-alanine zwitterion <-> L-valine zwitterion + pyruvate  (intracellular)
   Genes: TERTU_1132 or TERTU_3004 or TERTU_3962
   KEGG R01215

16. pyruvate:2-oxobutanoate acetaldehydetransferase (decarboxylating), EC 2.2.1.6, 4.1.3.18
   H(+) + 2-oxobutanoate + pyruvate <-> (S)-2-hydroxy-2-ethyl-3-oxobutanoate + CO(2)  (intracellular)
   Genes: TERTU_1060 or TERTU_1061 or TERTU_3370
   KEGG R08648

17. (S)-2-Aceto-2-hydroxybutanoate:NADP+ oxidoreductase (isomerizing), EC 1.1.1.86, 5.4.99.3
   (S)-2-hydroxy-2-ethyl-3-oxobutanoate <-> (R)-3-hydroxy-3-methyl-2-oxopentanoate  (intracellular)
   Genes: TERTU_1066
   KEGG R05069

18. pyruvate:pyruvate acetaldehydetransferase (decarboxylating), EC 2.2.1.6, 4.1.3.18
   H(+) + 2 pyruvate <-> CO(2) + 2-acetyllactate  (intracellular)
   Genes: TERTU_1060 or TERTU_1061 or TERTU_3370
   KEGG R00006, R00226

19. 2-Acetolactate methylmutase, EC 1.1.1.86, 5.4.99.3
   3-hydroxy-3-methyl-2-oxobutanoate <-> 2-acetyllactate  (intracellular)
   Genes: TERTU_1066
   KEGG R03052, R05071

20. R01652, EC 1.1.1.85
   H(+) + (2S)-2-isopropyl-3-oxosuccinate(2-) <-> CO(2) + 4-methyl-2-oxopentanoate  (intracellular)
   Genes: TERTU_2500
   KEGG R01652

21. L-Valine:NAD+ oxidoreductase(deaminating), EC 1.4.1.23, 1.4.1.9
   H(+) + NADH(2-) + NH4(+) + 3-methyl-2-oxobutanoate <-> L-valine zwitterion + H2O + NAD(+)  (intracellular)
   Genes: TERTU_1132 or TERTU_3004 or TERTU_3962
   KEGG R01434

22. L-Isoleucine:NAD+ oxidoreductase(deaminating), EC 1.4.1.9
   H2O + L-isoleucine zwitterion + NAD(+) <-> H(+) + NADH(2-) + NH4(+) + (S)-3-methyl-2-oxovalerate  (intracellular)
   Genes: TERTU_3962
   KEGG R02196

23. L-threonine ammonia-lyase (2-oxobutanoate-forming), EC 4.3.1.19
   NH4(+) + 2-oxobutanoate <-> L-threonine zwitterion  (intracellular)
   Genes: TERTU_0391
   KEGG R00996

24. (R)-2-Methylmalate hydro-lyase, EC 4.2.1.35
   H2O + citraconate(2-) <-> D-citramalate(2-)  (intracellular)
   Genes: TERTU_2501 or TERTU_2502
   KEGG R03896

Subsystem: Valine, leucine and isoleucine biosynthesis